siroheme biosynthesis in an organism or community that the file does not name
Subsystem of ec042 (PaulineGHG/aucomana), a genome-scale metabolic model of an organism or community that the file does not name. It holds 4 reactions and 3 genes.

1. putative uroporphyrinogen-III C-methyltransferase (UROPORIIIMETHYLTRANSA-RXN)
   S-adenosyl-L-methionine + uroporphyrinogen-III → H+ + S-adenosyl-L-homocysteine + precorrin-1  (cytosol)
   Genes: (EC042_3630) or (EC042_4178) or (EC042_1958)

2. putative uroporphyrinogen-III C-methyltransferase (RXN-8675)
   S-adenosyl-L-methionine + precorrin-1 → S-adenosyl-L-homocysteine + precorrin-2  (cytosol)
   Genes: (EC042_3630) or (EC042_4178) or (EC042_1958)

3. siroheme synthase [includes: uroporphyrinogen-III C-methyltransferase; precorrin-2 dehydrogenase; sirohydrochlorin ferrochelatase] (DIMETHUROPORDEHYDROG-RXN)
   NAD+ + precorrin-2 → 2 H+ + sirohydrochlorin + NADH  (cytosol)
   Genes: EC042_3630

4. siroheme synthase [includes: uroporphyrinogen-III C-methyltransferase; precorrin-2 dehydrogenase; sirohydrochlorin ferrochelatase] (SIROHEME-FERROCHELAT-RXN)
   sirohydrochlorin + Fe2+ → 2 H+ + siroheme  (cytosol)
   Genes: EC042_3630